Fake Transport Reaction in Prochlorococcus marinus subsp. pastoris str. CCMP1986
Subsystem of Prochlorococcus MED4 (NWBRaVE/p-hm2-amgs-in-med4), a genome-scale metabolic model of Prochlorococcus marinus subsp. pastoris str. CCMP1986. It holds 21 reactions.

1. Fake Amino Sugars Transport
   Amino sugars pool [cytoplasm] <-> Amino sugars pool [extracellular]

2. Fake Amino Acids Transport
   Amino Acid Pool biomass precursor [cytoplasm] <-> amino acid pool e [extracellular]

3. Fake A35bp Transport
   Adenosine 3_5-bisphosphate [cytoplasm] <-> Adenosine 3_5-bisphosphate [extracellular]

4. Fake acp Transport
   Acyl-carrier protein [cytoplasm] <-> Acyl-carrier protein [extracellular]

5. Fake Apo acp Transport
   Apo-(acyl-carrier-protein) [cytoplasm] <-> Apo-(acyl-carrier-protein) [extracellular]

6. Fake Thioredoxin Transport
   Thioredoxin [cytoplasm] <-> Thioredoxin [extracellular]

7. Fake Free fatty acids Transport
   Free fatty acids [cytoplasm] <-> Free fatty acids [extracellular]

8. Fake 7_Aminomethyl_7_carbaguanine Transport
   7-Aminomethyl-7-carbaguanine [cytoplasm] <-> 7-Aminomethyl-7-carbaguanine [extracellular]

9. Fake Artificial_protein Transport
   Artificial Protein biomass precursor [cytoplasm] <-> Artificial Protein biomass precursor [extracellular]

10. Vitamin B12 Transport
   Cobamide coenzyme [cytoplasm] <-> Cobamide coenzyme [extracellular]

11. Fake FAD Transport
   FAD [cytoplasm] <-> FAD [extracellular]

12. Glycolaldehyde Transport
   Glycolaldehyde [cytoplasm] <-> Glycolaldehyde [extracellular]

13. Fake Lipoylprotein Transport
   Lipoylprotein [cytoplasm] <-> Lipoylprotein [extracellular]

14. Fake Menaquinone Transport
   Menaquinone [cytoplasm] <-> Menaquinone [extracellular]

15. Methanol Transport
   Methanol [cytoplasm] <-> Methanol [extracellular]

16. Fake Nicotinate Transport
   Nicotinate [cytoplasm] <-> Nicotinate [extracellular]

17. Fake S-Adenosyl-4-methylthio-2-oxobutanoate Release
   S-Adenosyl-4-methylthio-2-oxobutanoate [cytoplasm] <-> S-Adenosyl-4-methylthio-2-oxobutanoate [extracellular]

18. FakeS_Methyl_5_thio_D_ribose Release
   S-Methyl-5-thio-D-ribose [cytoplasm] <-> S-Methyl-5-thio-D-ribose [extracellular]

19. Fake THF polyglutamate Transport
   THF-polyglutamate [cytoplasm] <-> THF-polyglutamate [extracellular]

20. Fake Thiamin diphosphate Transport
   Thiamin diphosphate [cytoplasm] <-> Thiamin diphosphate [extracellular]

21. Fake tRNA Transport
   tRNA [cytoplasm] <-> tRNA [extracellular]